Cardiolipin Biosynthesis CL(18:4(6Z,9Z,12Z,15Z)/20:4(5Z,8Z,11Z,14Z)/20:3(11Z,14Z,17Z)/20:3(11Z,14Z,17Z)) (SMP0250069)

Organism: Homo sapiens
Category: Metabolite Pathway / Metabolic

Description:
Cardiolipin (CL) is an important component of the inner mitochondrial membrane where it constitutes about 20% of the total lipid composition. It is essential for the optimal function of numerous enzymes that are involved in mitochondrial energy metabolism (Wikipedia). Cardiolipin biosynthesis occurs mainly in the mitochondria, but there also exists an alternative synthesis route for CDP-diacylglycerol that takes place in the endoplasmic reticulum. This second route may supplement this pathway. All membrane-localized enzymes are coloured dark green in the image. First, dihydroxyacetone phosphate (or glycerone phosphate) from glycolysis is used by the cytosolic enzyme glycerol-3-phosphate dehydrogenase [NAD(+)] to synthesize sn-glycerol 3-phosphate. Second, the mitochondrial outer membrane enzyme glycerol-3-phosphate acyltransferase esterifies an acyl-group to the sn-1 position of sn-glycerol 3-phosphate to form 1-acyl-sn-glycerol 3-phosphate (lysophosphatidic acid or LPA). Third, the enzyme 1-acyl-sn-glycerol-3-phosphate acyltransferase converts LPA into phosphatidic acid (PA or 1,2-diacyl-sn-glycerol 3-phosphate) by esterifying an acyl-group to the sn-2 position of the glycerol backbone. PA is then transferred to the inner mitochondrial membrane to continue cardiolipin synthesis. Fourth, magnesium-dependent phosphatidate cytidylyltransferase catalyzes the conversion of PA into CDP-diacylglycerol. Fifth, CDP-diacylglycerol--glycerol-3-phosphate 3-phosphatidyltransferase synthesizes phosphatidylglycerophosphate (PGP). Sixth, phosphatidylglycerophosphatase and protein-tyrosine phosphatase dephosphorylates PGP to form phosphatidylglycerol (PG). Last, cardiolipin synthase catalyzes the synthesis of cardiolipin by transferring a phosphatidyl group from a second CDP-diacylglycerol to PG. It requires a divalent metal cation cofactor.

Reactions among these elements:
1. Dihydroxyacetone phosphate + NADH => Glycerol 3-phosphate + NAD; enzyme: Glycerol-3-phosphate dehydrogenase [NAD(+)], cytoplasmic (GPD1)
2. Stearidonoyl-CoA + Glycerol 3-phosphate => Coenzyme A + LysoPA(18:4(6Z,9Z,12Z,15Z)/0:0); enzyme: Glycerol-3-phosphate acyltransferase (GPAM)
3. LysoPA(18:4(6Z,9Z,12Z,15Z)/0:0) + Arachidonyl-CoA => Coenzyme A + PA(18:4(6Z,9Z,12Z,15Z)/20:4(5Z,8Z,11Z,14Z)); enzyme: 1-Acyl-sn-glycerol-3-phosphate acyltransferase epsilon

Proteins:
Glycerol-3-phosphate dehydrogenase [NAD(+)], cytoplasmic (GPD1, P21695); 1-Acyl-sn-glycerol-3-phosphate acyltransferase epsilon (AGPAT5, Q9NUQ2); Phosphatidate cytidylyltransferase 2 (CDS2, O95674); CDP-diacylglycerol--glycerol-3-phosphate 3-phosphatidyltransferase, mitochondrial (PGS1, Q32NB8); Phosphatidylglycerophosphatase and protein-tyrosine phosphatase 1 (PTPMT1, Q8WUK0); Cardiolipin synthase (CRLS1, Q9UJA2); Glycerol-3-phosphate acyltransferase

Genes in the diagram:
GPAM

Metabolites:
Arachidonyl-CoA; Coenzyme A; Cytidine monophosphate; Cytidine triphosphate; Dihydroxyacetone phosphate; Glycerol 3-phosphate; Hydrogen Ion; LysoPA(18:4(6Z,9Z,12Z,15Z)/0:0); NAD; NADH; PA(18:4(6Z,9Z,12Z,15Z)/20:4(5Z,8Z,11Z,14Z)); PG(16:0/16:0); Phosphate; Pyrophosphate; Stearidonoyl-CoA; Water

References:
PMID 16678169, PMID 21173190, PMID 22409430, PMID 18238778, PMID 24549054, PMID 7772607, PMID 14702039, PMID 17974005